Integrated stress response (ISR) signaling pathway - Geobacter sp. 60473
KEGG pathway gec04156
Organism: Geobacter sp. 60473 (Prokaryotes > Bacteria > Thermodesulfobacteriota > Geobacter)
Derived from the reference map by orthology, which does not show that the pathway is active here.
Only part of this genome's gene assignments is listed here.
Class: Cellular Processes > Cell growth and death

Genes:
* dnaK (GEO60473_29410): molecular chaperone DnaK [K04043]
* groL (GEO60473_27780): chaperonin GroEL [K04077; EC 5.6.1.7]
* htpG (GEO60473_05770): molecular chaperone HtpG [K04079]
